Tryptophan metabolism in Bifidobacterium longum subsp. infantis
Subsystem of 1682.258 (emmamglass/ProbioticsAndWomensHealth), a genome-scale metabolic model of Bifidobacterium longum subsp. infantis. It holds 9 reactions and 5 genes.
The model file names no subsystems; reactions are grouped by the subsystem or pathway that their identifiers have in BiGG, VMH, KEGG or MetaCyc, so a group may be only a fragment of its pathway.
Gene identifiers with a prefix, such as sufl:FIL70_14010, appear to be sequence matches in KEGG and can belong to other species.

1. 2-Aminomuconate Aminohydrolase (rxn02743_c), EC 3.5.99.5
   o-Aminomuconate + H2O → 4-Oxalocrotonate + NH3  (cytosol)
   Genes: sufl:FIL70_14010

2. Aryl-formylamine amidohydrolase (rxn03362_c), EC 3.5.1.9
   5-Hydroxy-N-formylkynurenine + H2O ⇌ 5-Hydroxykynurenine + Formate + H+  (cytosol)
   Genes: azr:CJ010_12980

3. Arylformamidase (rxn34212_c), EC 3.5.1.9
   N-Formylkynurenine + H2O ⇌ L-Kynurenine + Formate + H+  (cytosol)
   Genes: azr:CJ010_12980

4. N-Formylanthranilate amidohydrolase (rxn00729_c), EC 3.5.1.9
   Formylanthranilate + H2O ⇌ Formate + H+ + Anthranilate  (cytosol)
   Genes: azr:CJ010_12980

5. L-Kynurenine hydrolase (rxn00728_c), EC 3.7.1.3
   L-Kynurenine + H2O → L-Alanine + H+ + Anthranilate  (cytosol)

6. Indole Acetamide Hydrolase (rxn38702_c), EC 3.5.1.4
   Indole-3-acetamide + H2O → Indoleacetate + NH3  (cytosol)
   Genes: lagg:B0E33_10030 or vei:Veis_0353

7. Indole-3-acetaldehyde:NAD+ oxidoreductase (rxn31901_c), EC 1.2.1.3
   Indoleacetaldehyde + H2O + NAD ⇌ NADH + 2 H+ + Indoleacetate  (cytosol)
   Genes: bln:Blon_1961

8. 5-Hydroxyindoleacetaldehyde:NAD+ oxidoreductase (rxn33432_c), EC 1.2.1.3
   5-Hydroxyindoleacetaldehyde + H2O + NAD ⇌ 5-Hydroxyindoleacetate + NADH + 2 H+  (cytosol)
   Genes: bln:Blon_1961

9. L-tryptophan:oxygen 2,3-oxidoreductase (decyclizing) (rxn00478_c), EC 1.13.11.11, 1.13.11.52
   O2 + L-Tryptophan → N-Formylkynurenine  (cytosol)

Genes: sufl:FIL70_14010, azr:CJ010_12980, lagg:B0E33_10030, vei:Veis_0353, bln:Blon_1961